Propanoate metabolism in Bacillus cereus VD146
Subsystem of AGORA2 Bacillus cereus VD146, a genome-scale metabolic model of Bacillus cereus VD146, version 2.01. It holds 16 reactions and 43 genes.

- 2-Hydroxybutyrate + Nicotinamide adenine dinucleotide <=> 2-Oxobutanoate + proton + Nicotinamide adenine dinucleotide - reduced in the cytosol. 2-Hydroxybutyrate:NAD+ Oxidoreductase (EC 1.1.1.27), encoded by WP_002012312.1 or IK1_RS09400 or WP_002129674.1 or WP_043332077.1 or IK1_RS23555 or IK1_RS02325 or IK1_RS24185 or WP_016119378.1. Rhea 36374; KEGG R01000; MetaNetX MNXR94796.
- 2-Oxobutanoate + Coenzyme A => Formate + Propanoyl-CoA in the cytosol. 2-Oxobutanoate formate lyase (EC 2.3.1.54), encoded by IK1_RS29415. MetaNetX MNXR3938.
- Water + Oxaloacetate + Propanoyl-CoA => 2-methylcitrate(3-) + Coenzyme A + proton in the cytosol. 2-Methylcitrate Synthase (EC 2.3.3.5), encoded by IK1_RS11200 or IK1_RS05790. Rhea 23783; KEGG R00931; MetaNetX MNXR101417.
- 2-methylcitrate(3-) => (Z)-but-2-ene-1,2,3-tricarboxylate + Water in the cytosol. 2-methylcitrate dehydratase (EC 4.2.1.79), encoded by IK1_RS11205 or WP_002085755.1. MetaNetX MNXR33677.
- (Z)-but-2-ene-1,2,3-tricarboxylate + Water <=> (2S,3R)-3-hydroxybutane-1,2,3-tricarboxylate in the cytosol. 2-Methylisocitrate Dehydratase (EC 4.2.1.99), encoded by IK1_RS16980. MetaNetX MNXR3548.
- (2S,3R)-3-hydroxybutane-1,2,3-tricarboxylate <=> Pyruvate + Succinate in the cytosol. methylisocitrate lyase (EC 4.1.3.30), encoded by IK1_RS11210 or WP_002168448.1. MetaNetX MNXR3442.
- Malonyl-CoA + Pyruvate <=> Acetyl-CoA + Oxaloacetate in the cytosol. Malonyl CoA pyruvate carboxytransferase, encoded by WP_002128846.1 or IK1_RS18760. MetaNetX MNXR14578.
- (S)-methylmalonyl-CoA(5-) + Pyruvate <=> Oxaloacetate + Propanoyl-CoA in the cytosol. S 2 Methyl 3 oxopropanoyl CoA pyruvate carboxyltransferase, encoded by WP_002128846.1 or IK1_RS18760. MetaNetX MNXR84576.
- hydrogenphosphate + Propanoyl-CoA => Coenzyme A + Propanoyl phosphate in the cytosol. Phosphate acetyltransferase (EC 2.3.1.8), encoded by WP_000067219.1 or IK1_RS25960. MetaNetX MNXR4501.
- ADP + Propanoyl phosphate <=> ATP + Propionate in the cytosol. Propionate kinase (EC 2.7.2.1), encoded by WP_002015546.1 or IK1_RS22395. MetaNetX MNXR4375.
- ATP + Coenzyme A + Propionate => ADP + hydrogenphosphate + Propanoyl-CoA in the cytosol. Acetate Coenzyme A Ligase (ADP-Forming) (EC 6.2.1.13), encoded by IK1_RS22520 and unknown gene. MetaNetX MNXR95221.
- Acetoacetate + ATP + Coenzyme A => Acetoacetyl-CoA + AMP + Diphosphate in the cytosol. Acetoacetyl Coenzyme A:Acetate Coa-Transferase (EC 6.2.1.16), encoded by (WP_003187845.1 or IK1_RS12510 or WP_016120558.1 or IK1_RS17040 or IK1_RS16070 or IK1_RS04615 or WP_002185168.1 or WP_016120857.1 or IK1_RS21840 or IK1_RS09420 or IK1_RS05675) and IK1_RS12215. Rhea 16120; KEGG R01357; MetaNetX MNXR95136.
- ATP + proton + Isobutyrate, 2-Methylpropanoate <=> 2-Methylpropanoyl phosphate + ADP in the cytosol. ATP:branched-chain-fatty-acid 1-phosphotransferase, encoded by WP_002088068.1 or WP_002186181.1.
- Homocitrate <=> Water + cis-Homoaconitate (iAF692) in the cytosol. 2-Hydroxybutane-1,2,4-tricarboxylate hydro-lyase, encoded by WP_002126948.1. MetaNetX MNXR3441.
- (R)-methylmalonyl-CoA(5-) <=> (S)-methylmalonyl-CoA(5-) in the cytosol. methylmalonyl-CoA epimerase (EC 5.1.99.1), encoded by WP_016120026.1. MetaNetX MNXR83385.
- Coenzyme A + 3-oxopropanoate + Nicotinamide adenine dinucleotide phosphate <=> proton + Malonyl-CoA + Nicotinamide adenine dinucleotide phosphate - reduced in the cytosol. 3-Oxopropanoate:NADP+ oxidoreductase (decarboxylating, CoA-acetylating), encoded by WP_002014577.1 or WP_002168402.1 or IK1_RS18050 or IK1_RS11615. MetaNetX MNXR8994.

Genes: WP_002012312.1, IK1_RS09400, WP_002129674.1, WP_043332077.1, IK1_RS23555, IK1_RS02325, IK1_RS24185, WP_016119378.1, WP_003187845.1, IK1_RS12510, WP_016120558.1, IK1_RS17040, IK1_RS16070, IK1_RS04615, WP_002185168.1, WP_016120857.1, IK1_RS21840, IK1_RS09420, IK1_RS05675, IK1_RS12215, IK1_RS22520, WP_002088068.1, WP_002186181.1, WP_002128846.1, IK1_RS18760, IK1_RS11205, WP_002085755.1, WP_002126948.1, IK1_RS11210, WP_002168448.1, IK1_RS11200, IK1_RS05790, IK1_RS16980, WP_016120026.1, WP_002014577.1, WP_002168402.1, IK1_RS18050, IK1_RS11615, IK1_RS29415, WP_002015546.1, IK1_RS22395, WP_000067219.1, IK1_RS25960